A KEGG organism pathway
Organism: Novacetimonas hansenii (Prokaryotes > Bacteria > Alphaproteobacteria > Novacetimonas) (part 6 of 7)
The steps and any description are KEGG's general ones. This genome's genes are matched to them by orthology.

## Further reactions
3-Fumarylpyruvate <=> Fumarate + Pyruvate. 3-Fumarylpyruvate + H2O <=> Fumarate + Pyruvate (R01085, EC 3.7.1.20). Catalysed by fumarylpyruvate hydrolase: IFJ82_01590.
L-Phenylalanine <=> Phenethylamine. L-Phenylalanine <=> Phenethylamine + CO2 (R00699, EC 4.1.1.28). Catalysed by aromatic-L-amino-acid/L-tryptophan decarboxylase: IFJ82_07895.
Mandelonitrile <=> Prunasin. Prunasin + H2O <=> Mandelonitrile + D-Glucose (R02558, EC 3.2.1.21). Catalysed by beta-glucosidase: IFJ82_12905, IFJ82_13620.
Prunasin <=> Amygdalin. Prunasin + D-Glucose <=> Amygdalin + H2O (R02985, EC 3.2.1.21). Catalysed by beta-glucosidase: IFJ82_12905, IFJ82_13620.
Quercetin <=> Isoquercitrin. Isoquercitrin + H2O <=> Quercetin + beta-D-Glucose (R13065, EC 3.2.1.21). Catalysed by beta-glucosidase: IFJ82_12905, IFJ82_13620.
Itaconate <=> Itaconyl-CoA. ATP + Itaconate + CoA <=> ADP + Orthophosphate + Itaconyl-CoA (R02404, EC 6.2.1.5). Catalysed by succinyl-CoA synthetase alpha subunit: sucD; succinyl-CoA synthetase beta subunit: sucC.
GTP <=> GMP. GTP + H2O <=> GMP + Diphosphate (R00426, EC 3.6.1.9). Catalysed by nucleoside triphosphate diphosphatase: mazG.
GTP <=> Guanosine 3'-diphosphate 5'-triphosphate. ATP + GTP <=> AMP + Guanosine 3'-diphosphate 5'-triphosphate (R00429, EC 2.7.6.5). Catalysed by GTP diphosphokinase / guanosine-3',5'-bis(diphosphate) 3'-diphosphatase: IFJ82_12590.
Guanosine 3'-diphosphate 5'-triphosphate <=> Guanosine 3',5'-bis(diphosphate). Guanosine 3'-diphosphate 5'-triphosphate + H2O <=> Guanosine 3',5'-bis(diphosphate) + Orthophosphate (R03409, EC 3.6.1.11, 3.6.1.40). Catalysed by exopolyphosphatase / guanosine-5'-triphosphate,3'-diphosphate pyrophosphatase: IFJ82_07405, IFJ82_12025.
Guanosine 3',5'-bis(diphosphate) <=> GDP. Guanosine 3',5'-bis(diphosphate) + H2O <=> GDP + Diphosphate (R00336, EC 3.1.7.2). Catalysed by GTP diphosphokinase / guanosine-3',5'-bis(diphosphate) 3'-diphosphatase: IFJ82_12590.
GDP <=> GTP. GTP + Pyruvate <=> GDP + Phosphoenolpyruvate (R00430, EC 2.7.1.40). Catalysed by pyruvate kinase: pyk.
GTP <=> 3',5'-Cyclic GMP. GTP <=> 3',5'-Cyclic GMP + Diphosphate (R00434, EC 4.6.1.1). Catalysed by adenylate cyclase: IFJ82_11590.
Guanine <=> GMP. GMP + Diphosphate <=> Guanine + 5-Phospho-alpha-D-ribose 1-diphosphate (R01229, EC 2.4.2.22). Catalysed by xanthine phosphoribosyltransferase: gpt (IFJ82_06190).
Xanthine <=> Xanthosine 5'-phosphate. Xanthosine 5'-phosphate + Diphosphate <=> Xanthine + 5-Phospho-alpha-D-ribose 1-diphosphate (R02142, EC 2.4.2.22). Catalysed by xanthine phosphoribosyltransferase: gpt.
dGTP <=> dGMP. dGTP + H2O <=> dGMP + Diphosphate (R01855, EC 3.6.1.-). Catalysed by XTP/dITP diphosphohydrolase: rdgB (IFJ82_00330).
dGTP <=> Deoxyguanosine. dGTP + H2O <=> Deoxyguanosine + Triphosphate (R01856, EC 3.1.5.1). Catalysed by dGTPase: IFJ82_12855.
Tetrahydrofolate <=> 10-Formyltetrahydrofolate. 10-Formyltetrahydrofolate + H2O <=> Formate + Tetrahydrofolate (R00944, EC 3.5.1.10). Catalysed by formyltetrahydrofolate deformylase: purU (IFJ82_04075).
Folinic acid <=> 5,10-Methenyltetrahydrofolate. ATP + Folinic acid + H+ <=> ADP + Orthophosphate + 5,10-Methenyltetrahydrofolate (R02301, EC 6.3.3.2). Catalysed by 5-formyltetrahydrofolate cyclo-ligase: IFJ82_15080.
Tetrahydrofolate <=> 10-Formyltetrahydrofolate. L-Methionyl-tRNA + 10-Formyltetrahydrofolate <=> Tetrahydrofolate + N-Formylmethionyl-tRNA (R03940, EC 2.1.2.9). Catalysed by methionyl-tRNA formyltransferase: IFJ82_12445.
Tetrahydrofolate <=> 5,10-Methenyltetrahydrofolate. 5'-Phosphoribosylglycinamide + 5,10-Methenyltetrahydrofolate + H2O <=> 5'-Phosphoribosyl-N-formylglycinamide + Tetrahydrofolate (R04326, EC 2.1.2.2). Catalysed by phosphoribosylglycinamide formyltransferase 1: IFJ82_12045.
Thiosulfate <=> Sulfite. Thiosulfate + Cyanide ion <=> Sulfite + Thiocyanate (R01931, EC 2.8.1.1). Catalysed by thiosulfate/3-mercaptopyruvate sulfurtransferase: IFJ82_04135, IFJ82_07525.
AMP <=> Adenine. AMP + H2O <=> Adenine + D-Ribose 5-phosphate (R00182, EC 3.2.2.4). Catalysed by AMP nucleosidase: IFJ82_15070.
Adenosine <=> Adenine. Adenosine + Orthophosphate <=> Adenine + alpha-D-Ribose 1-phosphate (R01561, EC 2.4.2.1). Catalysed by purine-nucleoside/S-methyl-5'-thioadenosine phosphorylase / adenosine deaminase: pgeF.
AMP <=> Adenine. AMP + Diphosphate <=> Adenine + 5-Phospho-alpha-D-ribose 1-diphosphate (R00190, EC 2.4.2.7). Catalysed by adenine phosphoribosyltransferase: IFJ82_00465.
ATP <=> AMP. ATP + H2O <=> AMP + Diphosphate (R00087, EC 3.6.1.9). Catalysed by nucleoside triphosphate diphosphatase: mazG.
ATP <=> 3',5'-Cyclic AMP. ATP <=> 3',5'-Cyclic AMP + Diphosphate (R00089, EC 4.6.1.1). Catalysed by adenylate cyclase: IFJ82_11590.
dATP <=> dADP. dATP + Pyruvate <=> dADP + Phosphoenolpyruvate (R01138, EC 2.7.1.40). Catalysed by pyruvate kinase: pyk.
dADP <=> dAMP. ATP + dAMP <=> ADP + dADP (R01547, EC 2.7.4.3). Catalysed by adenylate kinase: IFJ82_05210.
Methanesulfonic acid <=> Sulfite. Methanesulfonic acid + Reduced FMN + Oxygen <=> FMN + Sulfite + H2O + Formaldehyde (R10206, EC 1.14.14.34, 1.14.14.5). Catalysed by alkanesulfonate monooxygenase: ssuD (IFJ82_03160), IFJ82_11040.
L-Methionine <=> L-Methionine S-oxide. L-Methionine + Thioredoxin disulfide + H2O <=> L-Methionine S-oxide + Thioredoxin (R02025, EC 1.8.4.14). Catalysed by L-methionine (R)-S-oxide reductase: IFJ82_13695.
Cob(I)yrinate a,c diamide <=> Adenosyl cobyrinate a,c diamide. Cob(I)yrinate a,c diamide + ATP <=> Adenosyl cobyrinate a,c diamide + Triphosphate (R05220, EC 2.5.1.17). Catalysed by cob(I)alamin adenosyltransferase: IFJ82_05715; cob(I)alamin adenosyltransferase: cobO.
1-(5'-Phosphoribosyl)-5-amino-4-imidazolecarboxamide <=> 5-Amino-4-imidazolecarboxyamide. 1-(5'-Phosphoribosyl)-5-amino-4-imidazolecarboxamide + Diphosphate <=> 5-Amino-4-imidazolecarboxyamide + 5-Phospho-alpha-D-ribose 1-diphosphate (R04378, EC 2.4.2.7). Catalysed by adenine phosphoribosyltransferase: IFJ82_00465.
Hypoxanthine <=> Adenine. Adenine + H2O <=> Hypoxanthine + Ammonia (R01244, EC 3.5.4.2). Catalysed by adenine deaminase: ade (IFJ82_00030).
Dimethylallyl diphosphate <=> tRNA containing 6-isopentenyladenosine. Dimethylallyl diphosphate + tRNA adenine <=> Diphosphate + tRNA containing 6-isopentenyladenosine (R01122, EC 2.5.1.75). Catalysed by tRNA dimethylallyltransferase: miaA (IFJ82_01570).
3-Methyl-2-oxobutanoic acid <=> [Dihydrolipoyllysine-residue (2-methylpropanoyl)transferase] S-(2-methylpropanoyl)dihydrolipoyllysine. 3-Methyl-2-oxobutanoic acid + Enzyme N6-(lipoyl)lysine <=> [Dihydrolipoyllysine-residue (2-methylpropanoyl)transferase] S-(2-methylpropanoyl)dihydrolipoyllysine + CO2 (R01701, EC 1.2.4.4). Catalysed by 2-oxoisovalerate dehydrogenase E1 component: IFJ82_10755.
2-Oxobutanoate <=> 2-(alpha-Hydroxypropyl)thiamine diphosphate. 2-Oxobutanoate + Thiamin diphosphate <=> 2-(alpha-Hydroxypropyl)thiamine diphosphate + CO2 (R10996, EC 1.2.4.4). Catalysed by 2-oxoisovalerate dehydrogenase E1 component: IFJ82_10755.
2-(alpha-Hydroxypropyl)thiamine diphosphate <=> Enzyme N6-(S-propyldihydrolipoyl)lysine. 2-(alpha-Hydroxypropyl)thiamine diphosphate + Enzyme N6-(lipoyl)lysine <=> Enzyme N6-(S-propyldihydrolipoyl)lysine + Thiamin diphosphate (R10997, EC 1.2.4.4). Catalysed by 2-oxoisovalerate dehydrogenase E1 component: IFJ82_10755.
(S)-3-Methyl-2-oxopentanoic acid <=> [Dihydrolipoyllysine-residue (2-methylpropanoyl)transferase] S-(2-methylbutanoyl)dihydrolipoyllysine. (S)-3-Methyl-2-oxopentanoic acid + Enzyme N6-(lipoyl)lysine <=> [Dihydrolipoyllysine-residue (2-methylpropanoyl)transferase] S-(2-methylbutanoyl)dihydrolipoyllysine + CO2 (R04225, EC 1.2.4.4). Catalysed by 2-oxoisovalerate dehydrogenase E1 component: IFJ82_10755.
D-Fructose <=> D-Fructose 6-phosphate. ATP + D-Fructose <=> ADP + D-Fructose 6-phosphate (R00760, EC 2.7.1.4). Catalysed by fructokinase: IFJ82_07395.
D-Fructose 1-phosphate <=> Glycerone phosphate. D-Fructose 1-phosphate <=> Glycerone phosphate + D-Glyceraldehyde (R02568, EC 4.1.2.13). Catalysed by fructose-bisphosphate aldolase, class I: IFJ82_08770; fructose-bisphosphate aldolase, class II: fbaA.
alpha-D-Glucose <=> beta-D-Glucose (R01602, EC 5.1.3.3). Catalysed by aldose 1-epimerase: IFJ82_02805, IFJ82_12360.
beta-D-Glucose <=> beta-D-Glucose 6-phosphate. ATP + beta-D-Glucose <=> ADP + beta-D-Glucose 6-phosphate (R01600, EC 2.7.1.2). Catalysed by glucokinase: glk; glucokinase: IFJ82_01895.
CTP <=> CMP. CTP + H2O <=> CMP + Diphosphate (R00515, EC 3.6.1.9, 3.6.1.-). Catalysed by nucleoside triphosphate diphosphatase: mazG; nucleoside triphosphate pyrophosphatase: IFJ82_01015, maf (IFJ82_04285).
Cytidine <=> Uridine. Cytidine + H2O <=> Uridine + Ammonia (R01878, EC 3.5.4.5). Catalysed by cytidine deaminase: IFJ82_11625.
CDP <=> CMP. ATP + CMP <=> ADP + CDP (R00512, EC 2.7.4.25). Catalysed by CMP/dCMP kinase: IFJ82_04880.
dCTP <=> dUTP. dCTP + H2O <=> dUTP + Ammonia (R02325, EC 3.5.4.13). Catalysed by dCTP deaminase: IFJ82_04310.
dUDP <=> dUMP. ATP + dUMP <=> ADP + dUDP (R02098, EC 2.7.4.9). Catalysed by dTMP kinase: tmk.
L-Lysine <=> (3S)-3,6-Diaminohexanoate (R00461, EC 5.4.3.2). Catalysed by lysine 2,3-aminomutase: IFJ82_15120.
D-Proline <=> 1-Pyrroline-2-carboxylate. D-Proline + Oxygen <=> 1-Pyrroline-2-carboxylate + Hydrogen peroxide (R02894, EC 1.4.3.3). Catalysed by D-amino-acid oxidase: IFJ82_05010.
D-Lysine <=> 6-Amino-2-oxohexanoate. D-Lysine + 2-Oxo acid <=> 6-Amino-2-oxohexanoate + D-Amino acid (R02851, EC 2.6.1.21). Catalysed by D-alanine transaminase: IFJ82_13760.
L-Pipecolate <=> Delta1-Piperideine-2-carboxylate. L-Pipecolate + NAD+ <=> Delta1-Piperideine-2-carboxylate + NADH + H+ (R02201, EC 1.5.1.1). Catalysed by 1-piperideine-2-carboxylate/1-pyrroline-2-carboxylate reductase [NAD(P)H]: IFJ82_02935.
L-Serine <=> 5,10-Methylenetetrahydromethanopterin. L-Serine + 5,6,7,8-Tetrahydromethanopterin <=> 5,10-Methylenetetrahydromethanopterin + Glycine + H2O (R09099, EC 2.1.2.1). Catalysed by glycine hydroxymethyltransferase: IFJ82_07430.
Chitobiose <=> N-Acetyl-D-glucosamine. Chitobiose + H2O <=> 2 N-Acetyl-D-glucosamine (R00022, EC 3.2.1.52). Catalysed by hexosaminidase: IFJ82_08590, IFJ82_10285, IFJ82_10335.
Uroporphyrinogen I <=> Coproporphyrinogen I. Uroporphyrinogen I <=> Coproporphyrinogen I + 4 CO2 (R04972, EC 4.1.1.37). Catalysed by uroporphyrinogen decarboxylase: IFJ82_01020.
Heme <=> Heme O. Heme + H2O + trans,trans-Farnesyl diphosphate <=> Heme O + Diphosphate (R07411, EC 2.5.1.141). Catalysed by heme o synthase: IFJ82_12335.
Heme O <=> Heme A. Heme O + H2O + 2 Acceptor <=> Heme A + 2 Reduced acceptor (R07412, EC 1.17.99.9). Catalysed by heme a synthase: IFJ82_00480.
L-Proline <=> 1-Pyrroline-2-carboxylate. L-Proline + NAD+ <=> 1-Pyrroline-2-carboxylate + NADH + H+ (R01246, EC 1.5.1.1). Catalysed by 1-piperideine-2-carboxylate/1-pyrroline-2-carboxylate reductase [NAD(P)H]: IFJ82_02935.
L-Proline <=> 1-Pyrroline-2-carboxylate. L-Proline + NADP+ <=> 1-Pyrroline-2-carboxylate + NADPH + H+ (R01249, EC 1.5.1.1). Catalysed by 1-piperideine-2-carboxylate/1-pyrroline-2-carboxylate reductase [NAD(P)H]: IFJ82_02935.
Hydroxyproline <=> L-1-Pyrroline-3-hydroxy-5-carboxylate. Hydroxyproline + NAD+ <=> L-1-Pyrroline-3-hydroxy-5-carboxylate + NADH + H+ (R03291, EC 1.5.1.2). Catalysed by pyrroline-5-carboxylate reductase: IFJ82_14770.
Hydroxyproline <=> L-1-Pyrroline-3-hydroxy-5-carboxylate. Hydroxyproline + NADP+ <=> L-1-Pyrroline-3-hydroxy-5-carboxylate + NADPH + H+ (R03293, EC 1.5.1.2). Catalysed by pyrroline-5-carboxylate reductase: IFJ82_14770.
alpha-D-Ribose 1-phosphate <=> D-Ribose 5-phosphate (R01057, EC 5.4.2.2). Catalysed by phosphoglucomutase: IFJ82_08120.
UMP <=> UTP. UTP + H2O <=> UMP + Diphosphate (R00662, EC 3.6.1.9, 3.6.1.-). Catalysed by nucleoside triphosphate diphosphatase: mazG; nucleoside triphosphate pyrophosphatase: IFJ82_01015, maf.
UMP <=> Uracil. UMP + Diphosphate <=> Uracil + 5-Phospho-alpha-D-ribose 1-diphosphate (R00966, EC 2.4.2.9). Catalysed by uracil phosphoribosyltransferase: upp (IFJ82_05385).
Riboflavin <=> FMN. FMN + H2O <=> Riboflavin + Orthophosphate (R00548, EC 3.1.3.2). Catalysed by acid phosphatase (class A): IFJ82_02195, IFJ82_06675.
Thiamin diphosphate <=> Thiamin triphosphate. Thiamin diphosphate + ADP <=> Thiamin triphosphate + AMP (R11319, EC 2.7.4.3). Catalysed by adenylate kinase: IFJ82_05210.
1-Phosphatidyl-D-myo-inositol <=> Inositol 1-phosphate. 1-Phosphatidyl-D-myo-inositol + H2O <=> Inositol 1-phosphate + 1,2-Diacyl-sn-glycerol (R03332, EC 3.1.4.3). Catalysed by phospholipase C: IFJ82_02325, IFJ82_10695.
Inositol 1-phosphate <=> myo-Inositol. Inositol 1-phosphate + H2O <=> myo-Inositol + Orthophosphate (R01185, EC 3.1.3.25). Catalysed by myo-inositol-1(or 4)-monophosphatase: IFJ82_11475, IFJ82_15130.
2,4,6/3,5-Pentahydroxycyclohexanone <=> 3D-3,5/4-Trihydroxycyclohexane-1,2-dione. 2,4,6/3,5-Pentahydroxycyclohexanone <=> 3D-3,5/4-Trihydroxycyclohexane-1,2-dione + H2O (R02782, EC 4.2.1.44). Catalysed by inosose dehydratase: IFJ82_01900.
Menaquinone <=> Menaquinol. Menaquinone + H+ + NADH <=> Menaquinol + NAD+ (R02964, EC 1.6.5.2). Catalysed by NAD(P)H dehydrogenase (quinone): wrbA (IFJ82_08840); NAD(P)H dehydrogenase (quinone): IFJ82_06305.
2-Polyprenyl-6-methoxyphenol <=> 2-Polyprenyl-6-methoxy-1,4-benzoquinone. 2-Polyprenyl-6-methoxyphenol + Oxygen <=> 2-Polyprenyl-6-methoxy-1,4-benzoquinone + H2O (R08773, EC 1.14.13.-). Catalysed by 2-octaprenyl-6-methoxyphenol hydroxylase: IFJ82_13435.
2-Polyprenyl-6-methoxy-1,4-benzoquinone <=> 2-Polyprenyl-3-methyl-6-methoxy-1,4-benzoquinone. 2-Polyprenyl-6-methoxy-1,4-benzoquinone + S-Adenosyl-L-methionine <=> 2-Polyprenyl-3-methyl-6-methoxy-1,4-benzoquinone + S-Adenosyl-L-homocysteine (R08774). Catalysed by demethylmenaquinone methyltransferase / 2-methoxy-6-polyprenyl-1,4-benzoquinol methylase: IFJ82_11710.
Links Ubiquinol and Ubiquinone. 2 Ubiquinol + Oxygen + 8 H+ <=> 2 Ubiquinone + 2 H2O + 8 H+ (R11335, EC 7.1.1.3). Catalysed by cytochrome o ubiquinol oxidase subunit II: cyoA (IFJ82_12135); cytochrome o ubiquinol oxidase subunit I: cyoB (IFJ82_12130).
meso-2,6-Diaminoheptanedioate <=> UDP-N-acetylmuramoyl-L-alanyl-gamma-D-glutamyl-meso-2,6-diaminopimelate. ATP + UDP-N-acetylmuramoyl-L-alanyl-D-glutamate + meso-2,6-Diaminoheptanedioate <=> ADP + Orthophosphate + UDP-N-acetylmuramoyl-L-alanyl-gamma-D-glutamyl-meso-2,6-diaminopimelate (R02788, EC 6.3.2.13). Catalysed by UDP-N-acetylmuramoyl-L-alanyl-D-glutamate--2,6-diaminopimelate ligase: IFJ82_06480.
UDP-N-acetylmuramoyl-L-alanyl-gamma-D-glutamyl-meso-2,6-diaminopimelate <=> UDP-N-acetylmuramoyl-L-alanyl-D-glutamyl-6-carboxy-L-lysyl-D-alanyl-D-alanine. ATP + UDP-N-acetylmuramoyl-L-alanyl-gamma-D-glutamyl-meso-2,6-diaminopimelate + D-Alanyl-D-alanine <=> ADP + Orthophosphate + UDP-N-acetylmuramoyl-L-alanyl-D-glutamyl-6-carboxy-L-lysyl-D-alanyl-D-alanine (R04617, EC 6.3.2.10). Catalysed by UDP-N-acetylmuramoyl-tripeptide--D-alanyl-D-alanine ligase: murF (IFJ82_06475).
UDP-N-acetylmuramoyl-L-alanyl-D-glutamyl-6-carboxy-L-lysyl-D-alanyl-D-alanine <=> Undecaprenyl-diphospho-N-acetylmuramoyl-L-alanyl-D-glutamyl-meso-2,6-diaminopimeloyl-D-alanyl-D-alanine. UDP-N-acetylmuramoyl-L-alanyl-D-glutamyl-6-carboxy-L-lysyl-D-alanyl-D-alanine + di-trans,poly-cis-Undecaprenyl phosphate <=> UMP + Undecaprenyl-diphospho-N-acetylmuramoyl-L-alanyl-D-glutamyl-meso-2,6-diaminopimeloyl-D-alanyl-D-alanine (R05630, EC 2.7.8.13). Catalysed by phospho-N-acetylmuramoyl-pentapeptide-transferase: IFJ82_06470.
Undecaprenyl-diphospho-N-acetylmuramoyl-L-alanyl-D-glutamyl-meso-2,6-diaminopimeloyl-D-alanyl-D-alanine <=> Undecaprenyl-diphospho-N-acetylmuramoyl-(N-acetylglucosamine)-L-alanyl-D-glutamyl-meso-2,6-diaminopimeloyl-D-alanyl-D-alanine. Undecaprenyl-diphospho-N-acetylmuramoyl-L-alanyl-D-glutamyl-meso-2,6-diaminopimeloyl-D-alanyl-D-alanine + UDP-N-acetyl-alpha-D-glucosamine <=> Undecaprenyl-diphospho-N-acetylmuramoyl-(N-acetylglucosamine)-L-alanyl-D-glutamyl-meso-2,6-diaminopimeloyl-D-alanyl-D-alanine + UDP (R05032, EC 2.4.1.227). Catalysed by UDP-N-acetylglucosamine--N-acetylmuramyl-(pentapeptide) pyrophosphoryl-undecaprenol N-acetylglucosamine transferase: murG (IFJ82_06455).
UDP-glucose <=> D-Glucose 1-phosphate. UDP-glucose + H2O <=> UMP + D-Glucose 1-phosphate (R00287, EC 3.6.1.9). Catalysed by nucleoside triphosphate diphosphatase: mazG.
alpha,alpha-Trehalose <=> D-Glucose. alpha,alpha-Trehalose + H2O <=> 2 D-Glucose (R00010, EC 3.2.1.28). Catalysed by alpha,alpha-trehalase: treF (IFJ82_00485).
UDP-glucose <=> alpha,alpha'-Trehalose 6-phosphate. UDP-glucose + alpha-D-Glucose 6-phosphate <=> UDP + alpha,alpha'-Trehalose 6-phosphate (R02737, EC 2.4.1.15). Catalysed by trehalose 6-phosphate synthase: IFJ82_11855, IFJ82_14860.
alpha,alpha'-Trehalose 6-phosphate <=> alpha,alpha-Trehalose. alpha,alpha'-Trehalose 6-phosphate + H2O <=> alpha,alpha-Trehalose + Orthophosphate (R02778, EC 3.1.3.12). Catalysed by trehalose 6-phosphate phosphatase: otsB (IFJ82_14865).
UDP-glucose <=> Cellulose. UDP-glucose + Cellulose <=> UDP + Cellulose (R02889, EC 2.4.1.12). Catalysed by cellulose synthase (UDP-forming): bcsA (IFJ82_02530).
Cellobiose <=> D-Glucose. Cellobiose + H2O <=> 2 D-Glucose (R00306, EC 3.2.1.21). Catalysed by beta-glucosidase: IFJ82_12905, IFJ82_13620.
Cellodextrin <=> Cellobiose. Cellodextrin + (n-2) H2O <=> (n-2) D-Glucose + Cellobiose (R02887, EC 3.2.1.21). Catalysed by beta-glucosidase: IFJ82_12905, IFJ82_13620.
beta-D-Glucoside <=> D-Glucose. beta-D-Glucoside + H2O <=> D-Glucose + ROH (R03527, EC 3.2.1.21). Catalysed by beta-glucosidase: IFJ82_12905, IFJ82_13620.
L-Arabinose <=> L-Arabinono-1,4-lactone. L-Arabinose + NAD+ <=> L-Arabinono-1,4-lactone + NADH + H+ (R01757, EC 1.1.1.376). Catalysed by L-arabinose 1-dehydrogenase: IFJ82_02680.
L-Arabinose <=> L-Arabinono-1,4-lactone. L-Arabinose + NADP+ <=> L-Arabinono-1,4-lactone + NADPH + H+ (R10787, EC 1.1.1.376). Catalysed by L-arabinose 1-dehydrogenase: IFJ82_02680.
O-Succinyl-L-homoserine <=> L-Homocysteine. O-Succinyl-L-homoserine + Hydrogen sulfide <=> L-Homocysteine + Succinate (R01288, EC 2.5.1.-). Catalysed by O-succinylhomoserine sulfhydrylase: metZ (IFJ82_03860).
3-Indoleacetonitrile <=> Indole-3-acetate. 3-Indoleacetonitrile + 2 H2O <=> Indole-3-acetate + Ammonia (R03093, EC 3.5.5.1). Catalysed by nitrilase: IFJ82_01830.
3-Hydroxyanthranilate <=> Cinnavalininate. 2 3-Hydroxyanthranilate + 4 Oxygen <=> Cinnavalininate + 2 Superoxide + 2 Hydrogen peroxide + 2 H+ (R02670, EC 1.11.1.6). Catalysed by catalase: IFJ82_10015.
Nicotinate D-ribonucleotide <=> Nicotinate. Nicotinate D-ribonucleotide + Diphosphate + ADP + Orthophosphate <=> Nicotinate + 5-Phospho-alpha-D-ribose 1-diphosphate + ATP + H2O + H+ (R01724, EC 6.3.4.21). Catalysed by nicotinate phosphoribosyltransferase: IFJ82_12790.
Nicotinate <=> Nicotinamide. Nicotinamide + H2O <=> Nicotinate + Ammonia (R01268, EC 3.5.1.19). Catalysed by nicotinamidase/pyrazinamidase: IFJ82_06400.
Nicotinate D-ribonucleotide <=> Deamino-NAD+. Deamino-NAD+ + H2O <=> AMP + Nicotinate D-ribonucleotide (R03004, EC 3.6.1.9). Catalysed by nucleoside triphosphate diphosphatase: mazG.
NAD+ <=> NADP+. ATP + NAD+ <=> ADP + NADP+ (R00104, EC 2.7.1.23). Catalysed by NAD+ kinase: IFJ82_01545.
NAD+ <=> Nicotinamide. NAD+ + Histone N6-acetyl-L-lysine + H2O <=> Nicotinamide + Histone-L-lysine + O-Acetyl-ADP-ribose + H+ (R10633, EC 2.3.1.286). Catalysed by NAD-dependent protein deacetylase/lipoamidase: IFJ82_12160.
NAD+ <=> Nicotinamide. NAD+ + Protein N6-acetyl-L-lysine + H2O <=> Nicotinamide + Protein lysine + O-Acetyl-ADP-ribose + H+ (R10634, EC 2.3.1.286). Catalysed by NAD-dependent protein deacetylase/lipoamidase: IFJ82_12160.
dGDP <=> dGTP. dGTP + Pyruvate <=> dGDP + Phosphoenolpyruvate (R01858, EC 2.7.1.40). Catalysed by pyruvate kinase: pyk.
dGDP <=> dGMP. ATP + dGMP <=> ADP + dGDP (R02090, EC 2.7.4.8). Catalysed by guanylate kinase: gmk.
dCDP <=> dCMP. ATP + dCMP <=> ADP + dCDP (R01665, EC 2.7.4.25). Catalysed by CMP/dCMP kinase: IFJ82_04880.
Links Enzyme N6-(lipoyl)lysine + 4-Methyl-2-oxopentanoate and [Dihydrolipoyllysine-residue (2-methylpropanoyl)transferase] S-(3-methylbutanoyl)dihydrolipoyllysine. 4-Methyl-2-oxopentanoate + Enzyme N6-(lipoyl)lysine <=> [Dihydrolipoyllysine-residue (2-methylpropanoyl)transferase] S-(3-methylbutanoyl)dihydrolipoyllysine + CO2 (R01702, EC 1.2.4.4). Catalysed by 2-oxoisovalerate dehydrogenase E1 component: IFJ82_10755.
L-Alanine <=> D-Alanine (R00401, EC 5.1.1.1). Catalysed by alanine racemase: alr (IFJ82_10175).
D-Arginine <=> 5-Guanidino-2-oxopentanoate. D-Arginine + H2O + Oxygen <=> 5-Guanidino-2-oxopentanoate + Ammonia + Hydrogen peroxide (R02923, EC 1.4.3.3). Catalysed by D-amino-acid oxidase: IFJ82_05010.
D-Arginine <=> 5-Guanidino-2-oxopentanoate. D-Arginine + 2-Oxo acid <=> 5-Guanidino-2-oxopentanoate + D-Amino acid (R02924, EC 2.6.1.21). Catalysed by D-alanine transaminase: IFJ82_13760.
Indole <=> L-Tryptophan. L-Serine + Indole <=> L-Tryptophan + H2O (R00674, EC 4.2.1.20). Catalysed by tryptophan synthase alpha chain: IFJ82_00705; tryptophan synthase beta chain: trpB.
Pyridoxal phosphate <=> Pyridoxamine phosphate. Pyridoxamine phosphate + H2O + Oxygen <=> Pyridoxal phosphate + Ammonia + Hydrogen peroxide (R00277, EC 1.4.3.5). Catalysed by pyridoxamine 5'-phosphate oxidase: pdxH.
D-Gluconic acid <=> D-Glucono-1,5-lactone. D-Glucono-1,5-lactone + H2O <=> D-Gluconic acid (R01519, EC 3.1.1.17). Catalysed by gluconolactonase: IFJ82_02055.
D-Glucono-1,5-lactone <=> D-Glucose. D-Glucose + Ubiquinone <=> D-Glucono-1,5-lactone + Ubiquinol (R06620, EC 1.1.5.2). Catalysed by quinoprotein glucose dehydrogenase: IFJ82_06700, IFJ82_09200.
D-Gluconic acid <=> 6-Phospho-D-gluconate. ATP + D-Gluconic acid <=> ADP + 6-Phospho-D-gluconate (R01737, EC 2.7.1.12). Catalysed by gluconokinase: IFJ82_05710, IFJ82_15190.
O-Phospho-L-serine <=> L-Cysteine. O-Phospho-L-serine + Hydrogen sulfide <=> L-Cysteine + Orthophosphate (R07274, EC 2.5.1.47). Catalysed by cysteine synthase: IFJ82_03740, cysK.
Thiamine <=> 5-(2-Hydroxyethyl)-4-methylthiazole + 4-Amino-5-hydroxymethyl-2-methylpyrimidine. Thiamine + H2O <=> 4-Amino-5-hydroxymethyl-2-methylpyrimidine + 5-(2-Hydroxyethyl)-4-methylthiazole + H+ (R02133, EC 3.5.99.2). Catalysed by thiaminase (transcriptional activator TenA): tenA (IFJ82_12715).
4-Amino-5-aminomethyl-2-methylpyrimidine <=> 4-Amino-5-hydroxymethyl-2-methylpyrimidine. 4-Amino-5-aminomethyl-2-methylpyrimidine + H2O <=> 4-Amino-5-hydroxymethyl-2-methylpyrimidine + Ammonia (R09993, EC 3.5.99.2). Catalysed by thiaminase (transcriptional activator TenA): tenA.
dTTP <=> dTMP. dTTP + H2O <=> dTMP + Diphosphate (R11323, EC 3.6.1.9, 3.6.1.-). Catalysed by nucleoside triphosphate diphosphatase: mazG; nucleoside triphosphate pyrophosphatase: IFJ82_01015, maf.
7,8-Diaminononanoate <=> 8-Amino-7-(carboxyamino)nonanoate. 7,8-Diaminononanoate + CO2 <=> 8-Amino-7-(carboxyamino)nonanoate (R12933, EC 6.3.3.3). Catalysed by dethiobiotin synthetase: bioD.
Biotin <=> Biotinyl-5'-AMP. ATP + Biotin <=> Diphosphate + Biotinyl-5'-AMP (R01074, EC 6.3.4.15). Catalysed by BirA family transcriptional regulator, biotin operon repressor / biotin---[acetyl-CoA-carboxylase] ligase: IFJ82_06140.
Biotinyl-5'-AMP <=> Holo-[carboxylase]. Biotinyl-5'-AMP + Apo-[carboxylase] <=> AMP + Holo-[carboxylase] (R05145, EC 6.3.4.15). Catalysed by BirA family transcriptional regulator, biotin operon repressor / biotin---[acetyl-CoA-carboxylase] ligase: IFJ82_06140.
Allantoate <=> (S)-Ureidoglycine. Allantoate + H2O <=> (S)-Ureidoglycine + Ammonia + CO2 (R02423, EC 3.5.3.9). Catalysed by allantoate deiminase: IFJ82_11985.
HCO3- <=> CO2. HCO3- + H+ <=> CO2 + H2O (R10092, EC 4.2.1.1). Catalysed by carbonic anhydrase: IFJ82_12725.
(S)-Ureidoglycine <=> Glycine. (S)-Ureidoglycine + Glyoxylate <=> Glycine + Oxalureate (R10908, EC 2.6.1.112). Catalysed by (S)-ureidoglycine---glyoxylate transaminase: IFJ82_11980.
ADP-glucose <=> D-Glucose 1-phosphate. ADP-glucose + H2O <=> AMP + D-Glucose 1-phosphate (R00951, EC 3.6.1.21). Catalysed by ADP-sugar diphosphatase: IFJ82_10030.
Maltose <=> D-Glucose. Amylose + n D-Glucose <=> n Maltose (R05196, EC 2.4.1.25). Catalysed by 4-alpha-glucanotransferase: malQ.
Naringenin <=> Naringenin 7-O-beta-D-glucoside. Naringenin 7-O-beta-D-glucoside + H2O <=> Naringenin + beta-D-Glucose (R13081, EC 3.2.1.21). Catalysed by beta-glucosidase: IFJ82_12905, IFJ82_13620.
(S)-4-Hydroxymandelonitrile <=> Dhurrin. Dhurrin + H2O <=> (S)-4-Hydroxymandelonitrile + beta-D-Glucose (R10035, EC 3.2.1.21). Catalysed by beta-glucosidase: IFJ82_12905, IFJ82_13620.
3-Dehydrosphinganine <=> Oxidized ceramide. 3-Dehydrosphinganine + Acyl-CoA <=> Oxidized ceramide + CoA (R13552, EC 2.3.1.-). Catalysed by bacterial ceramide synthase: IFJ82_11790.
Reduced FMN <=> Dimethylbenzimidazole. Reduced FMN + Oxygen <=> Dimethylbenzimidazole + D-Erythrose 4-phosphate + H2O (R09083, EC 1.13.11.79). Catalysed by 5,6-dimethylbenzimidazole synthase: bluB (IFJ82_02480).
S-(Hydroxymethyl)glutathione <=> S-Formylglutathione. S-(Hydroxymethyl)glutathione + NAD+ <=> S-Formylglutathione + NADH + H+ (R06983, EC 1.1.1.284). Catalysed by S-(hydroxymethyl)glutathione dehydrogenase / alcohol dehydrogenase: IFJ82_07150.
S-Formylglutathione <=> Formate. S-Formylglutathione + H2O <=> Formate + Glutathione (R00527, EC 3.1.2.12). Catalysed by S-formylglutathione hydrolase: fghA (IFJ82_07155).
Molybdoenzyme molybdenum cofactor <=> Cytidylyl molybdenum cofactor. Molybdoenzyme molybdenum cofactor + CTP <=> Cytidylyl molybdenum cofactor + Diphosphate (R11582, EC 2.7.7.76). Catalysed by molybdenum cofactor cytidylyltransferase: IFJ82_14675.
5-Oxoproline <=> L-Glutamate. ATP + 5-Oxoproline + 2 H2O <=> ADP + Orthophosphate + L-Glutamate (R00251, EC 3.5.2.9). Catalysed by 5-oxoprolinase (ATP-hydrolysing) subunit A: IFJ82_08480; 5-oxoprolinase (ATP-hydrolysing) subunit C: IFJ82_08475.
Propanoate <=> Propanoyl-CoA. ATP + Propanoate + CoA <=> AMP + Diphosphate + Propanoyl-CoA (R00925, EC 6.2.1.17). Catalysed by propionyl-CoA synthetase: IFJ82_01865.
Propanoate <=> Propanoyl phosphate. ATP + Propanoate <=> ADP + Propanoyl phosphate (R01353, EC 2.7.2.1). Catalysed by acetate kinase: IFJ82_01395.
D-Tagatose 6-phosphate <=> D-Fructose 6-phosphate (R11623, EC 5.1.3.40). Catalysed by D-tagatose 6-phosphate 4-epimerase: IFJ82_08605, IFJ82_09220.
myo-Inositol 4-phosphate <=> myo-Inositol. myo-Inositol 4-phosphate + H2O <=> myo-Inositol + Orthophosphate (R01186, EC 3.1.3.25). Catalysed by myo-inositol-1(or 4)-monophosphatase: IFJ82_11475, IFJ82_15130.
3,4-Dihydroxymandelaldehyde <=> 3,4-Dihydroxyphenylethyleneglycol. 3,4-Dihydroxyphenylethyleneglycol + NAD+ <=> 3,4-Dihydroxymandelaldehyde + NADH + H+ (R04880, EC 1.1.1.1). Catalysed by S-(hydroxymethyl)glutathione dehydrogenase / alcohol dehydrogenase: IFJ82_07150; alcohol dehydrogenase, propanol-preferring: adhP, IFJ82_14910.
Creatinine <=> Creatine. Creatinine + H2O <=> Creatine (R01884, EC 3.5.2.10). Catalysed by creatinine amidohydrolase: IFJ82_08185, IFJ82_10020.
N-Methylhydantoin <=> N-Carbamoylsarcosine. ATP + N-Methylhydantoin + 2 H2O <=> ADP + Orthophosphate + N-Carbamoylsarcosine (R03187, EC 3.5.2.14). Catalysed by N-methylhydantoinase A: IFJ82_04150, IFJ82_10860; N-methylhydantoinase B: IFJ82_04155, IFJ82_10865.
L-Glutamate 5-semialdehyde <=> L-Glutamate. L-Glutamate 5-semialdehyde + NAD+ + H2O <=> L-Glutamate + NADH + H+ (R00245, EC 1.2.1.88). Catalysed by RHH-type transcriptional regulator, proline utilization regulon repressor / proline dehydrogenase / delta 1-pyrroline-5-carboxylate dehydrogenase: putA.
3'-Phosphoadenylyl sulfate <=> Adenylyl sulfate. 3'-Phosphoadenylyl sulfate + H2O <=> Adenylyl sulfate + Orthophosphate (R00508, EC 3.1.3.7). Catalysed by 3'(2'), 5'-bisphosphate nucleotidase: cysQ (IFJ82_05495).
Galactitol <=> D-Tagatose. Galactitol + NAD+ <=> D-Tagatose + NADH + H+ (R02928, EC 1.1.1.16). Catalysed by galactitol 2-dehydrogenase / sorbitol dehydrogenase: IFJ82_09215.
D-Tagatose <=> D-Tagatose 6-phosphate. ATP + D-Tagatose <=> ADP + D-Tagatose 6-phosphate (R02927, EC 2.7.1.101). Catalysed by tagatose kinase: IFJ82_09225.
Raffinose <=> Sucrose. Raffinose + H2O <=> D-Galactose + Sucrose (R01103, EC 3.2.1.22). Catalysed by alpha-galactosidase: IFJ82_08560.
Melibiose <=> D-Glucose. Melibiose + H2O <=> D-Galactose + D-Glucose (R01101, EC 3.2.1.22). Catalysed by alpha-galactosidase: IFJ82_08560.

The pathway described above: Metabolic pathways - Novacetimonas hansenii
KEGG pathway kha01100
